Mesoaciditoga (asaldivar93/cobra): genome-scale metabolic model of an organism or community that the file does not name
File Mega.xml in the GitHub repository asaldivar93/cobra.

The model has 1215 reactions, 1093 metabolites and 2624 genes. Metabolites by compartment: cytosol 960, extracellular 94, periplasm 35, intramembrane 4.
The model file names no subsystems; reactions are grouped by the subsystem or pathway that their identifiers have in BiGG, VMH, KEGG or MetaCyc, so a group may be only a fragment of its pathway.

Subsystems (reactions, genes):
- Reactions with no subsystem: 992, 2356
- Transport: 121, 271
- Exchange and demand reactions: 102, 0

Biomass reaction _BIOMASS: 0.890089 Amino_Acids + 0.890089 FAME + 0.890089 Phospholipids + 0.890089 Intracellular_Metabolites + 0.890089 Cofactors + 0.890089 Peptidoglycan + 0.890089 RNA + 0.890089 DNA + 0.890089 Carbohydrates + 0.0063 ATP + 0.0063 H2O + 0.001 Nicotinamide adenine dinucleotide phosphate - reduced + 0.002 Nicotinamide adenine dinucleotide - reduced => biomass + 0.0063 ADP + 0.0063 Phosphate + 0.00756991 PROTON + 0.001 Nicotinamide adenine dinucleotide phosphate + 0.002 Nicotinamide adenine dinucleotide